One subsystem of C_saccharolyticum (behzadk/ParaGEM), a genome-scale metabolic model of an organism or community that the file does not name: 9 reactions and 13 genes.
The model file names no subsystems; reactions are grouped by the subsystem or pathway that their identifiers have in BiGG, VMH, KEGG or MetaCyc, so a group may be only a fragment of its pathway.

1. Menaquinone:FAD oxidoreductase
   FADH2 + Menaquinone 8 → FAD + Menaquinol 8  (cytosol)
   Genes: ADL03781_1 and ADL05536_1 and ADL05537_1

2. Quinon:iron(III) oxidoreductase
   2 Fe3+ [extracellular space] + Ubiquinol [cytosol] → 2 Fe2+ [extracellular space] + 2 H+ [extracellular space] + Ubiquinone [cytosol]

3. NADH dehydrogenase
   3 H+ [cytosol] + NADH [cytosol] + Ubiquinone [cytosol] → NAD+ [cytosol] + 2 H+ [extracellular space] + Ubiquinol [cytosol]
   Genes: ADL05917_1 or ADL05920_1 or ADL05921_1

4. Succinate dehydrogenase cytochrome b
   FADH2 + Ubiquinone → FAD + Ubiquinol  (cytosol)
   Genes: ADL04087_1

5. Ferredoxin NADH linked hydrogenase
   3 H+ + NADH + Ferredoxin (reduced form 4:2) → 2 H2 + NAD+ + Ferredoxin (oxidized form 4:2)  (cytosol)
   Genes: (ADL05119_1 and ADL05917_1 and ADL05929_1) or (ADL05917_1 and ADL05920_1 and ADL05921_1)

6. Ferredoxin NADPH linked hydrogenase
   2 H2 + NADP+ + Ferredoxin (oxidized form 4:2) ⇌ 3 H+ + NADPH + Ferredoxin (reduced form 4:2)  (cytosol)
   Genes: ADL05917_1 and ADL05920_1 and ADL05921_1

7. NAD:FAD oxidoreductase
   FADH2 + 2 NAD+ + Ferredoxin (reduced form 4:2) ⇌ FAD + 2 NADH + Ferredoxin (oxidized form 4:2)  (cytosol)
   Genes: ADL05536_1 and ADL05537_1

8. Rubredoxin oxidoreductase
   NADH + 2 Rubredoxin oxidized → H+ + NAD+ + 2 Rubredoxin reduced  (cytosol)
   Genes: (ADL04222_1 and ADL04410_1) or (ADL04410_1 and ADL06603_1)

9. Rubredoxin oxygen reductase
   4 H+ + O2 + 4 Rubredoxin reduced → 2 H2O + 4 Rubredoxin oxidized  (cytosol)
   Genes: (ADL03554_1 and ADL04222_1) or (ADL03554_1 and ADL06603_1)

Genes: ADL03781_1, ADL05536_1, ADL05537_1, ADL05119_1, ADL05917_1, ADL05929_1, ADL05920_1, ADL05921_1, ADL04222_1, ADL04410_1, ADL06603_1, ADL03554_1, ADL04087_1

Subsystem: Energy Metabolism